Limonene and pinene degradation in Gemella morbillorum
Subsystem of 29391.22 (emmamglass/ProbioticsAndWomensHealth), a genome-scale metabolic model of Gemella morbillorum. It holds 5 reactions and 3 genes.
The model file names no subsystems; reactions are grouped by the subsystem or pathway that their identifiers have in BiGG, VMH, KEGG or MetaCyc, so a group may be only a fragment of its pathway.
Identifiers like gmo:NCTC11323_00755 are KEGG genes, often of other species, which seem to stand in for this genome's matching genes.

1. Aldehyde:NAD+ oxidoreductase (rxn04234_c), EC 1.2.1.3
   Perillaldehyde + H2O + NAD <-> Perillic acid + NADH + 2 H+  (cytosol)
   Genes: gmo:NCTC11323_00755

2. limonene,NADPH:oxygen oxidoreductase (rxn16230_c), EC 1.14.13.107
   (+)-Limonene + NADPH + O2 + H+ -> Limonene oxide + H2O + NADP  (cytosol)
   Genes: mid:MIP_03607 or rha:RHA1_ro09085

3. (S)-limonene,NADH:oxygen oxidoreductase (rxn16222_c), EC 1.14.13.107
   Limonene + NADH + O2 + H+ -> (4S)-Limonene-1,2-epoxide + H2O + NAD  (cytosol)
   Genes: mid:MIP_03607 or rha:RHA1_ro09085

4. Limonene 1,2-Monooxygenase (rxn04264_c), EC 1.14.13.107
   NADH + O2 + H+ + (+)-Limonene -> H2O + NAD + Limonene oxide  (cytosol)
   Genes: mid:MIP_03607 or rha:RHA1_ro09085

5. (S)-limonene,NADPH:oxygen oxidoreductase (rxn16226_c), EC 1.14.13.107
   NADPH + O2 + H+ + Limonene -> H2O + NADP + (4S)-Limonene-1,2-epoxide  (cytosol)
   Genes: mid:MIP_03607 or rha:RHA1_ro09085